filtered-Reactions.tbl (DriesClose/Validation-PaRMMoSaHN): D-arabinose degradation V
Organism: an organism or community that the file does not name
26 reactions and 6 genes.

1. Glycerol:NAD+ oxidoreductase (rxn00763_c0), EC 1.1.1.1
   NAD + Glycerol <-> H+ + NADH + D-Glyceraldehyde  (cytosol)
   Genes: EABAIN_01540 or EABAIN_01890 or EABAIN_06590 or EABAIN_10490 or EABAIN_11850
   KEGG R01036; MetaNetX MNXR95709

2. Glycerol:NADP+ oxidoreductase (rxn00765_c0), EC 1.1.1.21, 1.1.1.139
   NADP + Glycerol <-> H+ + NADPH + D-Glyceraldehyde  (cytosol)
   Genes: EABAIN_01540 or EABAIN_01890 or EABAIN_06590 or EABAIN_10490 or EABAIN_11850
   KEGG R01041; MetaNetX MNXR95711

3. Xylitol:NADP+ oxidoreductase (rxn01043_c0), EC 1.1.1.21, 1.1.1.139
   NADP + Xylitol <-> H+ + NADPH + Xylose  (cytosol)
   Genes: EABAIN_01540 or EABAIN_01890 or EABAIN_06590 or EABAIN_10490
   KEGG R01431; MetaNetX MNXR105261

4. L-Arabitol:NAD+ 1-oxidoreductase (rxn01290_c0), EC 1.1.1.21, 1.1.1.139
   NAD + L-Lyxitol <-> H+ + NADH + L-Arabinose  (cytosol)
   Genes: EABAIN_01540 or EABAIN_01890 or EABAIN_06590 or EABAIN_10490
   KEGG R01758; MetaNetX MNXR107157

5. L-Arabitol:NADP+ 1-oxidoreductase (rxn01291_c0), EC 1.1.1.21, 1.1.1.139
   NADP + L-Lyxitol <-> H+ + NADPH + L-Arabinose  (cytosol)
   Genes: EABAIN_01540 or EABAIN_01890 or EABAIN_06590 or EABAIN_10490
   KEGG R01759; MetaNetX MNXR107158

6. D-Glucitol:NADP+ 1-oxidoreductase (rxn01310_c0), EC 1.1.1.21, 1.1.1.139
   NADP + Sorbitol <-> H+ + D-Glucose + NADPH  (cytosol)
   Genes: EABAIN_01540 or EABAIN_01890 or EABAIN_06590 or EABAIN_10490

7. Propane-1,2-diol:NAD+ 1-oxidoreductase (rxn01879_c0), EC 1.1.1.21, 1.1.1.139
   NADP + 1,2-Propanediol <-> H+ + NADPH + Lactaldehyde  (cytosol)
   Genes: EABAIN_01540 or EABAIN_01890 or EABAIN_06590 or EABAIN_09850 or EABAIN_10490
   KEGG R02259, R02577; MetaNetX MNXR107414

8. Lactaldehyde:NAD+ 1-oxidoreductase (rxn01835_c0), EC 1.1.1.21, 1.1.1.139
   NAD + Lactaldehyde <-> H+ + NADH + 2-Oxopropanal  (cytosol)
   Genes: EABAIN_01540 or EABAIN_01890 or EABAIN_06590 or EABAIN_10490
   KEGG R02531, R10715; MetaNetX MNXR95715

9. (R)-Lactaldehyde:NAD+ oxidoreductase (rxn01831_c0), EC 1.1.1.21, 1.1.1.139
   NAD + D-Lactaldehyde <-> H+ + NADH + 2-Oxopropanal  (cytosol)
   Genes: EABAIN_01540 or EABAIN_01890 or EABAIN_06590 or EABAIN_10490
   KEGG R02527; MetaNetX MNXR101008

10. Lactaldehyde:NAD+ 1-oxidoreductase (rxn15341_c0), EC 1.1.1.21, 1.1.1.139
   NAD + L-Lactaldehyde <-> H+ + NADH + 2-Oxopropanal  (cytosol)
   Genes: EABAIN_01540 or EABAIN_01890 or EABAIN_06590 or EABAIN_10490

11. Alditol:NAD+ 1-oxidoreductase (rxn06252_c0), EC 1.1.1.21, 1.1.1.139
   NAD + Alditol <-> H+ + NADH + Aldose  (cytosol)
   Genes: EABAIN_01540 or EABAIN_01890 or EABAIN_06590 or EABAIN_10490
   KEGG R02819; MetaNetX MNXR107749

12. Alditol:NADP+ 1-oxidoreductase (rxn06253_c0), EC 1.1.1.21, 1.1.1.139
   NADP + Alditol <-> H+ + NADPH + Aldose  (cytosol)
   Genes: EABAIN_01540 or EABAIN_01890 or EABAIN_06590 or EABAIN_10490
   KEGG R02820; MetaNetX MNXR107750

13. galactitol:NAD+ 1-oxidoreductase (rxn11551_c0), EC 1.1.1.21, 1.1.1.139
   H+ + NADH + Galactose <-> NAD + Dulcose  (cytosol)
   Genes: EABAIN_01540 or EABAIN_01890 or EABAIN_06590 or EABAIN_10490
   KEGG R01093; MetaNetX MNXR106821

14. galactitol:NADP+ 1-oxidoreductase (rxn11552_c0), EC 1.1.1.21, 1.1.1.139
   H+ + NADPH + Galactose <-> NADP + Dulcose  (cytosol)
   Genes: EABAIN_01540 or EABAIN_01890 or EABAIN_06590 or EABAIN_10490
   KEGG R01095; MetaNetX MNXR100003

15. galactitol:NAD+ 1-oxidoreductase (rxn15122_c0), EC 1.1.1.21, 1.1.1.139
   H+ + NADH + beta D-Galactose <-> NAD + Dulcose  (cytosol)
   Genes: EABAIN_01540 or EABAIN_01890 or EABAIN_06590 or EABAIN_10490

16. galactitol:NAD+ 1-oxidoreductase (rxn15123_c0), EC 1.1.1.21, 1.1.1.139
   H+ + NADH + alpha-D-Galactose <-> NAD + Dulcose  (cytosol)
   Genes: EABAIN_01540 or EABAIN_01890 or EABAIN_06590 or EABAIN_10490

17. galactitol:NADP+ 1-oxidoreductase (rxn15126_c0), EC 1.1.1.21, 1.1.1.139
   H+ + NADPH + beta D-Galactose <-> NADP + Dulcose  (cytosol)
   Genes: EABAIN_01540 or EABAIN_01890 or EABAIN_06590 or EABAIN_10490

18. galactitol:NADP+ 1-oxidoreductase (rxn15127_c0), EC 1.1.1.21, 1.1.1.139
   H+ + NADPH + alpha-D-Galactose <-> NADP + Dulcose  (cytosol)
   Genes: EABAIN_01540 or EABAIN_01890 or EABAIN_06590 or EABAIN_10490

19. xylitol:NADP+ oxidoreductase (rxn15189_c0), EC 1.1.1.21, 1.1.1.139
   NADP + Xylitol <-> H+ + NADPH + alpha-D-Xylose  (cytosol)
   Genes: EABAIN_01540 or EABAIN_01890 or EABAIN_06590 or EABAIN_10490

20. xylitol:NADP+ oxidoreductase (rxn15190_c0), EC 1.1.1.21, 1.1.1.139
   NADP + Xylitol <-> H+ + NADPH + beta-D-Xylose  (cytosol)
   Genes: EABAIN_01540 or EABAIN_01890 or EABAIN_06590 or EABAIN_10490

21. L-Arabitol:NAD+ 1-oxidoreductase (rxn15238_c0), EC 1.1.1.21, 1.1.1.139
   NAD + L-Lyxitol <-> H+ + NADH + beta-L-Arabinose  (cytosol)
   Genes: EABAIN_01540 or EABAIN_01890 or EABAIN_06590 or EABAIN_10490

22. L-Arabitol:NADP+ 1-oxidoreductase (rxn15240_c0), EC 1.1.1.21, 1.1.1.139
   NADP + L-Lyxitol <-> H+ + NADPH + beta-L-Arabinose  (cytosol)
   Genes: EABAIN_01540 or EABAIN_01890 or EABAIN_06590 or EABAIN_10490

23. L-Arabitol:NAD+ 1-oxidoreductase (rxn15239_c0), EC 1.1.1.21, 1.1.1.139
   NAD + L-Lyxitol <-> H+ + NADH + alpha-L-Arabinose  (cytosol)
   Genes: EABAIN_01540 or EABAIN_01890 or EABAIN_06590 or EABAIN_10490

24. L-Arabitol:NADP+ 1-oxidoreductase (rxn15241_c0), EC 1.1.1.21, 1.1.1.139
   NADP + L-Lyxitol <-> H+ + NADPH + alpha-L-Arabinose  (cytosol)
   Genes: EABAIN_01540 or EABAIN_01890 or EABAIN_06590 or EABAIN_10490

25. Propane-1,2-diol:NAD+ 1-oxidoreductase (rxn15345_c0), EC 1.1.1.21, 1.1.1.139
   NADP + (2S)-propane-1,2-diol <-> H+ + NADPH + L-Lactaldehyde  (cytosol)
   Genes: EABAIN_01540 or EABAIN_01890 or EABAIN_06590 or EABAIN_09850 or EABAIN_10490

26. Propane-1,2-diol:NAD+ 1-oxidoreductase (rxn15346_c0), EC 1.1.1.21, 1.1.1.139
   NADP + (R)-1,2-Propanediol <-> H+ + NADPH + D-Lactaldehyde  (cytosol)
   Genes: EABAIN_01540 or EABAIN_01890 or EABAIN_06590 or EABAIN_10490

Genes: EABAIN_01540, EABAIN_01890, EABAIN_06590, EABAIN_10490, EABAIN_11850, EABAIN_09850